# Monobactam biosynthesis - Pseudomonas fluorescens A506
KEGG pathway pfc00261
Organism: Pseudomonas fluorescens A506 (Prokaryotes > Bacteria > other Gammaproteobacteria > Pseudomonas)
The steps and any description are KEGG's general ones. This genome's genes are matched to them by orthology.
Class: Metabolism > Biosynthesis of other secondary metabolites

[Reactions]
  L-4-Hydroxyphenylglycine + L-Arginine + L-Serine => Nocardicin G. 5 ATP + 3 L-4-Hydroxyphenylglycine + L-Arginine + L-Serine + H2O <=> 5 AMP + 5 Diphosphate + Nocardicin G + L-4-Hydroxyphenylglycyl-L-arginine (R10880). Catalysed by MbtH protein: PflA506_3682.
  L-Aspartate => 4-Phospho-L-aspartate. ATP + L-Aspartate <=> ADP + 4-Phospho-L-aspartate (R00480, EC 2.7.2.4). Catalysed by aspartate kinase: lysC (PflA506_4060).
  Sulfate => Adenylyl sulfate. ATP + Sulfate <=> Diphosphate + Adenylyl sulfate (R00529, EC 2.7.7.4). Catalysed by bifunctional enzyme CysN/CysC: cysN (PflA506_0749); sulfate adenylyltransferase subunit 2: cysD (PflA506_0748).
  Pyruvate + L-Aspartate 4-semialdehyde => (2S,4S)-4-Hydroxy-2,3,4,5-tetrahydrodipicolinate. L-Aspartate 4-semialdehyde + Pyruvate <=> (2S,4S)-4-Hydroxy-2,3,4,5-tetrahydrodipicolinate + H2O (R10147, EC 4.3.3.7). Catalysed by 4-hydroxy-tetrahydrodipicolinate synthase: PflA506_1367, dapA (PflA506_1408).
  (2S,4S)-4-Hydroxy-2,3,4,5-tetrahydrodipicolinate => 2,3,4,5-Tetrahydrodipicolinate. 2,3,4,5-Tetrahydrodipicolinate + NAD+ + H2O <=> (2S,4S)-4-Hydroxy-2,3,4,5-tetrahydrodipicolinate + NADH + H+ (R04198, EC 1.17.1.8). Catalysed by 4-hydroxy-tetrahydrodipicolinate reductase: dapB (PflA506_4562).
  (2S,4S)-4-Hydroxy-2,3,4,5-tetrahydrodipicolinate => 2,3,4,5-Tetrahydrodipicolinate. 2,3,4,5-Tetrahydrodipicolinate + NADP+ + H2O <=> (2S,4S)-4-Hydroxy-2,3,4,5-tetrahydrodipicolinate + NADPH + H+ (R04199, EC 1.17.1.8). Catalysed by 4-hydroxy-tetrahydrodipicolinate reductase: dapB.
  Tabtoxinine-beta-lactam => N1-Acetyl-tabtoxinine-beta-lactam. Acetyl-CoA + Tabtoxinine-beta-lactam <=> CoA + N1-Acetyl-tabtoxinine-beta-lactam (R10893, EC 2.3.1.-). Catalysed by acetyltransferase: ttr (PflA506_0566).

[Other genes on the map]
  asd (PflA506_3505): aspartate-semialdehyde dehydrogenase [K00133; EC 1.2.1.11]
